Mus musculus (SchroederLabWSU/ecMMU1868-TPS): Fatty acid oxidation (part 5 of 19)
Organism: Mus musculus
2837 reactions and 84 genes.

- CoA + 4Z,7Z,10Z,13Z,16Z-Docosapentaenoylcarnitine + 0.0468729 prot_Q3UIM5 => L-Carnitine + (4Z,7Z,10Z,13Z,16Z)-Docosapentaenoyl Coenzyme A in the cytoplasm. Carnitine O-palmitoyltransferase (reversible), encoded by Cpt1b.
- L-Carnitine + (4Z,7Z,10Z,13Z,16Z)-Docosapentaenoyl Coenzyme A + 0.540558 prot_A0A1D5RLH1 => CoA + 4Z,7Z,10Z,13Z,16Z-Docosapentaenoylcarnitine in the cytoplasm. Carnitine O-palmitoyltransferase, encoded by Cpt1c.
- CoA + 4Z,7Z,10Z,13Z,16Z-Docosapentaenoylcarnitine + 0.598714 prot_A0A1D5RLH1 => L-Carnitine + (4Z,7Z,10Z,13Z,16Z)-Docosapentaenoyl Coenzyme A in the cytoplasm. Carnitine O-palmitoyltransferase (reversible), encoded by Cpt1c.
- L-Carnitine + (4Z,7Z,10Z,13Z,16Z)-Docosapentaenoyl Coenzyme A + 0.0469575 prot_A8ASF5 => CoA + 4Z,7Z,10Z,13Z,16Z-Docosapentaenoylcarnitine in the cytoplasm. Carnitine O-palmitoyltransferase, encoded by Cpt1a.
- CoA + 4Z,7Z,10Z,13Z,16Z-Docosapentaenoylcarnitine + 0.0469575 prot_A8ASF5 => L-Carnitine + (4Z,7Z,10Z,13Z,16Z)-Docosapentaenoyl Coenzyme A in the cytoplasm. Carnitine O-palmitoyltransferase (reversible), encoded by Cpt1a.
- L-Carnitine + Dihomo-Gamma-Linolenyl Coenzyme A + 0.0468729 prot_Q3UIM5 => CoA + 8Z,11Z,14Z-Eicosatrienoylcarnitine in the cytoplasm. Carnitine O-palmitoyltransferase, encoded by Cpt1b.
- CoA + 8Z,11Z,14Z-Eicosatrienoylcarnitine + 0.0468729 prot_Q3UIM5 => L-Carnitine + Dihomo-Gamma-Linolenyl Coenzyme A in the cytoplasm. Carnitine O-palmitoyltransferase (reversible), encoded by Cpt1b.
- L-Carnitine + Dihomo-Gamma-Linolenyl Coenzyme A + 0.540558 prot_A0A1D5RLH1 => CoA + 8Z,11Z,14Z-Eicosatrienoylcarnitine in the cytoplasm. Carnitine O-palmitoyltransferase, encoded by Cpt1c.
- CoA + 8Z,11Z,14Z-Eicosatrienoylcarnitine + 0.598714 prot_A0A1D5RLH1 => L-Carnitine + Dihomo-Gamma-Linolenyl Coenzyme A in the cytoplasm. Carnitine O-palmitoyltransferase (reversible), encoded by Cpt1c.
- L-Carnitine + Dihomo-Gamma-Linolenyl Coenzyme A + 0.0469575 prot_A8ASF5 => CoA + 8Z,11Z,14Z-Eicosatrienoylcarnitine in the cytoplasm. Carnitine O-palmitoyltransferase, encoded by Cpt1a.
- CoA + 8Z,11Z,14Z-Eicosatrienoylcarnitine + 0.0469575 prot_A8ASF5 => L-Carnitine + Dihomo-Gamma-Linolenyl Coenzyme A in the cytoplasm. Carnitine O-palmitoyltransferase (reversible), encoded by Cpt1a.
- L-Carnitine + 4,8 Dimethylnonanoyl Coenzyme A + 0.912804 prot_standard => CoA + 4,8-Dimethylnonanoyl Carnitine in the cytoplasm. DMNONCOACRNCPT1, no gene assigned.
- CoA + 4,8-Dimethylnonanoyl Carnitine + 0.912804 prot_standard => L-Carnitine + 4,8 Dimethylnonanoyl Coenzyme A in the cytoplasm. DMNONCOACRNCPT1 (reversible), no gene assigned.
- L-Carnitine + (8Z,11Z,14Z,17Z)-Eicosatetraenoyl Coenzyme A + 0.0468729 prot_Q3UIM5 => CoA + 8Z,11Z,14Z,17Z-Eicosatetraenoylcarnitine in the cytoplasm. Carnitine O-palmitoyltransferase, encoded by Cpt1b.
- CoA + 8Z,11Z,14Z,17Z-Eicosatetraenoylcarnitine + 0.0468729 prot_Q3UIM5 => L-Carnitine + (8Z,11Z,14Z,17Z)-Eicosatetraenoyl Coenzyme A in the cytoplasm. Carnitine O-palmitoyltransferase (reversible), encoded by Cpt1b.
- L-Carnitine + (8Z,11Z,14Z,17Z)-Eicosatetraenoyl Coenzyme A + 0.540558 prot_A0A1D5RLH1 => CoA + 8Z,11Z,14Z,17Z-Eicosatetraenoylcarnitine in the cytoplasm. Carnitine O-palmitoyltransferase, encoded by Cpt1c.
- CoA + 8Z,11Z,14Z,17Z-Eicosatetraenoylcarnitine + 0.598714 prot_A0A1D5RLH1 => L-Carnitine + (8Z,11Z,14Z,17Z)-Eicosatetraenoyl Coenzyme A in the cytoplasm. Carnitine O-palmitoyltransferase (reversible), encoded by Cpt1c.
- L-Carnitine + (8Z,11Z,14Z,17Z)-Eicosatetraenoyl Coenzyme A + 0.0469575 prot_A8ASF5 => CoA + 8Z,11Z,14Z,17Z-Eicosatetraenoylcarnitine in the cytoplasm. Carnitine O-palmitoyltransferase, encoded by Cpt1a.
- CoA + 8Z,11Z,14Z,17Z-Eicosatetraenoylcarnitine + 0.0469575 prot_A8ASF5 => L-Carnitine + (8Z,11Z,14Z,17Z)-Eicosatetraenoyl Coenzyme A in the cytoplasm. Carnitine O-palmitoyltransferase (reversible), encoded by Cpt1a.
- L-Carnitine + (2E)-Octadecenoyl Coenzyme A + 0.0468729 prot_Q3UIM5 => CoA + Elaidic carnitine in the cytoplasm. Carnitine O-palmitoyltransferase, encoded by Cpt1b.
- CoA + Elaidic carnitine + 0.0468729 prot_Q3UIM5 => L-Carnitine + (2E)-Octadecenoyl Coenzyme A in the cytoplasm. Carnitine O-palmitoyltransferase (reversible), encoded by Cpt1b.
- L-Carnitine + (2E)-Octadecenoyl Coenzyme A + 0.540558 prot_A0A1D5RLH1 => CoA + Elaidic carnitine in the cytoplasm. Carnitine O-palmitoyltransferase, encoded by Cpt1c.
- CoA + Elaidic carnitine + 0.598714 prot_A0A1D5RLH1 => L-Carnitine + (2E)-Octadecenoyl Coenzyme A in the cytoplasm. Carnitine O-palmitoyltransferase (reversible), encoded by Cpt1c.
- L-Carnitine + (2E)-Octadecenoyl Coenzyme A + 0.0469575 prot_A8ASF5 => CoA + Elaidic carnitine in the cytoplasm. Carnitine O-palmitoyltransferase, encoded by Cpt1a.
- CoA + Elaidic carnitine + 0.0469575 prot_A8ASF5 => L-Carnitine + (2E)-Octadecenoyl Coenzyme A in the cytoplasm. Carnitine O-palmitoyltransferase (reversible), encoded by Cpt1a.
- Dodecanedioyl Coenzyme A + L-Carnitine + 0.0469575 prot_A8ASF5 => Dodecanedioyl Carnitine + CoA in the cytoplasm. Formation of Dodecanedioyl Carnitine, encoded by Cpt1a.
- Dodecanedioyl Carnitine [cytoplasm] => Dodecanedioyl Carnitine [extracellular]. Excretion of Dodecanedioyl Carnitine, no gene assigned.
- Dodecanedioyl Carnitine [cytoplasm] + 0.986865 prot_Q7TPW6 [cytoplasm] => Dodecanedioyl Carnitine [peroxisome]. Transport of Dodecanedioyl Carnitine into Cytosol (reversible), encoded by Slc25a20.
- Dodecanedioyl Carnitine [peroxisome] + 0.986865 prot_Q7TPW6 [cytoplasm] => Dodecanedioyl Carnitine [cytoplasm]. Transport of Dodecanedioyl Carnitine into Cytosol, encoded by Slc25a20.
- Dodecanedioyl Carnitine + CoA + 0.0469575 prot_A8ASF5 => Dodecanedioyl Coenzyme A + L-Carnitine in the cytoplasm. Formation of Dodecanedioyl Carnitine (reversible), encoded by Cpt1a.
- Dodecanedioyl Coenzyme A + L-Carnitine + 0.0468729 prot_Q3UIM5 => Dodecanedioyl Carnitine + CoA in the cytoplasm. Formation of Dodecanedioyl Carnitine, encoded by Cpt1b.
- Dodecanedioyl Carnitine + CoA + 0.0468729 prot_Q3UIM5 => Dodecanedioyl Coenzyme A + L-Carnitine in the cytoplasm. Formation of Dodecanedioyl Carnitine (reversible), encoded by Cpt1b.
- Dodecanedioyl Coenzyme A + L-Carnitine + 0.540558 prot_A0A1D5RLH1 => Dodecanedioyl Carnitine + CoA in the cytoplasm. Formation of Dodecanedioyl Carnitine, encoded by Cpt1c.
- Dodecanedioyl Carnitine + CoA + 0.598714 prot_A0A1D5RLH1 => Dodecanedioyl Coenzyme A + L-Carnitine in the cytoplasm. Formation of Dodecanedioyl Carnitine (reversible), encoded by Cpt1c.
- L-Carnitine + Malonyl Coenzyme A + 0.0468729 prot_Q3UIM5 => Malonyl Carnitine + CoA in the cytoplasm. Malonylcoa->Malonylcarnitine, encoded by Cpt1b.
- Malonyl Carnitine + CoA + 0.0468729 prot_Q3UIM5 => L-Carnitine + Malonyl Coenzyme A in the cytoplasm. Malonylcoa->Malonylcarnitine (reversible), encoded by Cpt1b.
- L-Carnitine + Malonyl Coenzyme A + 0.540558 prot_A0A1D5RLH1 => Malonyl Carnitine + CoA in the cytoplasm. Malonylcoa->Malonylcarnitine, encoded by Cpt1c.
- Malonyl Carnitine + CoA + 0.598714 prot_A0A1D5RLH1 => L-Carnitine + Malonyl Coenzyme A in the cytoplasm. Malonylcoa->Malonylcarnitine (reversible), encoded by Cpt1c.
- L-Carnitine + 0.0469575 prot_A8ASF5 + Succinyl Coenzyme A => Succinyl Carnitine + CoA in the cytoplasm. Succ->C4Dcc, encoded by Cpt1a.
- Succinyl Carnitine [cytoplasm] + 0.986865 prot_Q7TPW6 [cytoplasm] => Succinyl Carnitine [peroxisome]. Transport of succinyl carnitine into cytosol (reversible), encoded by Slc25a20.
- Succinyl Carnitine [peroxisome] + 0.986865 prot_Q7TPW6 [cytoplasm] => Succinyl Carnitine [cytoplasm]. Transport of succinyl carnitine into cytosol, encoded by Slc25a20.
- Succinyl Carnitine [cytoplasm] => Succinyl Carnitine [extracellular]. Transport of succinyl carnitine into the extra cellular space, no gene assigned.
- Succinyl Carnitine + CoA + 0.0469575 prot_A8ASF5 => L-Carnitine + Succinyl Coenzyme A in the cytoplasm. Succ->C4Dcc (reversible), encoded by Cpt1a.
- L-Carnitine + 0.0468729 prot_Q3UIM5 + Succinyl Coenzyme A => Succinyl Carnitine + CoA in the cytoplasm. Succ->C4Dcc, encoded by Cpt1b.
- Succinyl Carnitine + CoA + 0.0468729 prot_Q3UIM5 => L-Carnitine + Succinyl Coenzyme A in the cytoplasm. Succ->C4Dcc (reversible), encoded by Cpt1b.
- L-Carnitine + 0.540558 prot_A0A1D5RLH1 + Succinyl Coenzyme A => Succinyl Carnitine + CoA in the cytoplasm. Succ->C4Dcc, encoded by Cpt1c.
- Succinyl Carnitine + CoA + 0.598714 prot_A0A1D5RLH1 => L-Carnitine + Succinyl Coenzyme A in the cytoplasm. Succ->C4Dcc (reversible), encoded by Cpt1c.
- L-Carnitine + Glutaryl Coenzyme A + H+ + 0.0469575 prot_A8ASF5 => Glutaryl Carnitine + CoA in the cytoplasm. Production of Glutaryl Carnitine, encoded by Cpt1a.
- Glutaryl Carnitine [cytoplasm] => Glutaryl Carnitine [extracellular]. Transport of Glutaryl Carnitine into the Extra Cellular Fluid, no gene assigned.
- Glutaryl Carnitine + CoA + 0.0469575 prot_A8ASF5 => L-Carnitine + Glutaryl Coenzyme A + H+ in the cytoplasm. Production of Glutaryl Carnitine (reversible), encoded by Cpt1a.
- L-Carnitine + Glutaryl Coenzyme A + H+ + 0.0468729 prot_Q3UIM5 => Glutaryl Carnitine + CoA in the cytoplasm. Production of Glutaryl Carnitine, encoded by Cpt1b.
- Glutaryl Carnitine + CoA + 0.0468729 prot_Q3UIM5 => L-Carnitine + Glutaryl Coenzyme A + H+ in the cytoplasm. Production of Glutaryl Carnitine (reversible), encoded by Cpt1b.
- L-Carnitine + Glutaryl Coenzyme A + H+ + 0.540558 prot_A0A1D5RLH1 => Glutaryl Carnitine + CoA in the cytoplasm. Production of Glutaryl Carnitine, encoded by Cpt1c.
- Glutaryl Carnitine + CoA + 0.598714 prot_A0A1D5RLH1 => L-Carnitine + Glutaryl Coenzyme A + H+ in the cytoplasm. Production of Glutaryl Carnitine (reversible), encoded by Cpt1c.
- 3-Hydroxyisovaleryl Coenzyme A + L-Carnitine + 0.0469575 prot_A8ASF5 => 3-Hydroxy-Isovaleryl Carnitine + CoA in the cytoplasm. (3-Hydroxyisovalerylcoa->3-Hydroxyisovalerylcarnitine), encoded by Cpt1a.
- 3-Hydroxy-Isovaleryl Carnitine + CoA + 0.0469575 prot_A8ASF5 => 3-Hydroxyisovaleryl Coenzyme A + L-Carnitine in the cytoplasm. (3-Hydroxyisovalerylcoa->3-Hydroxyisovalerylcarnitine) (reversible), encoded by Cpt1a.
- 3-Hydroxyisovaleryl Coenzyme A + L-Carnitine + 0.0468729 prot_Q3UIM5 => 3-Hydroxy-Isovaleryl Carnitine + CoA in the cytoplasm. (3-Hydroxyisovalerylcoa->3-Hydroxyisovalerylcarnitine), encoded by Cpt1b.
- 3-Hydroxy-Isovaleryl Carnitine + CoA + 0.0468729 prot_Q3UIM5 => 3-Hydroxyisovaleryl Coenzyme A + L-Carnitine in the cytoplasm. (3-Hydroxyisovalerylcoa->3-Hydroxyisovalerylcarnitine) (reversible), encoded by Cpt1b.
- 3-Hydroxyisovaleryl Coenzyme A + L-Carnitine + 0.540558 prot_A0A1D5RLH1 => 3-Hydroxy-Isovaleryl Carnitine + CoA in the cytoplasm. (3-Hydroxyisovalerylcoa->3-Hydroxyisovalerylcarnitine), encoded by Cpt1c.
- 3-Hydroxy-Isovaleryl Carnitine + CoA + 0.598714 prot_A0A1D5RLH1 => 3-Hydroxyisovaleryl Coenzyme A + L-Carnitine in the cytoplasm. (3-Hydroxyisovalerylcoa->3-Hydroxyisovalerylcarnitine) (reversible), encoded by Cpt1c.
- 3-Hydroxyisovaleryl Coenzyme A [cytoplasm] + 0.00520735 prot_D3Z563 [cytoplasm] => 3-Hydroxyisovaleryl Coenzyme A [mitochondrion]. Transport of 3-Hydroxyisovalerylcoa from Mitochondria into the Cytosol (reversible), encoded by Dbi.
- 3-Hydroxyisovaleryl Coenzyme A [mitochondrion] + 0.00520735 prot_D3Z563 [cytoplasm] => 3-Hydroxyisovaleryl Coenzyme A [cytoplasm]. Transport of 3-Hydroxyisovalerylcoa from Mitochondria into the Cytosol, encoded by Dbi.
- L-Carnitine + Lauroyl Coenzyme A + 0.0469575 prot_A8ASF5 => Dodecanoylcarnitine + CoA in the cytoplasm. Carnitine O-Palmitoyltransferase (reversible), encoded by Cpt1a.
- Dodecanoylcarnitine + CoA + 0.0469575 prot_A8ASF5 => L-Carnitine + Lauroyl Coenzyme A in the cytoplasm. Carnitine O-Palmitoyltransferase, encoded by Cpt1a.
- L-Carnitine + Lauroyl Coenzyme A + 0.540558 prot_A0A1D5RLH1 => Dodecanoylcarnitine + CoA in the cytoplasm. Carnitine O-Palmitoyltransferase (reversible), encoded by Cpt1c.
- Dodecanoylcarnitine + CoA + 0.598714 prot_A0A1D5RLH1 => L-Carnitine + Lauroyl Coenzyme A in the cytoplasm. Carnitine O-Palmitoyltransferase, encoded by Cpt1c.
- L-Carnitine + Lauroyl Coenzyme A + 0.0468729 prot_Q3UIM5 => Dodecanoylcarnitine + CoA in the cytoplasm. Carnitine O-Palmitoyltransferase (reversible), encoded by Cpt1b.
- Dodecanoylcarnitine + CoA + 0.0468729 prot_Q3UIM5 => L-Carnitine + Lauroyl Coenzyme A in the cytoplasm. Carnitine O-Palmitoyltransferase, encoded by Cpt1b.
- L-Carnitine + 0.0469575 prot_A8ASF5 + Myristoyl Coenzyme A => Tetradecanoylcarnitine + CoA in the cytoplasm. Carnitine O-Palmitoyltransferase (reversible), encoded by Cpt1a.
- Tetradecanoylcarnitine + CoA + 0.0469575 prot_A8ASF5 => L-Carnitine + Myristoyl Coenzyme A in the cytoplasm. Carnitine O-Palmitoyltransferase, encoded by Cpt1a.
- L-Carnitine + 0.540558 prot_A0A1D5RLH1 + Myristoyl Coenzyme A => Tetradecanoylcarnitine + CoA in the cytoplasm. Carnitine O-Palmitoyltransferase (reversible), encoded by Cpt1c.
- Tetradecanoylcarnitine + CoA + 0.598714 prot_A0A1D5RLH1 => L-Carnitine + Myristoyl Coenzyme A in the cytoplasm. Carnitine O-Palmitoyltransferase, encoded by Cpt1c.
- L-Carnitine + 0.0468729 prot_Q3UIM5 + Myristoyl Coenzyme A => Tetradecanoylcarnitine + CoA in the cytoplasm. Carnitine O-Palmitoyltransferase (reversible), encoded by Cpt1b.
- Tetradecanoylcarnitine + CoA + 0.0468729 prot_Q3UIM5 => L-Carnitine + Myristoyl Coenzyme A in the cytoplasm. Carnitine O-Palmitoyltransferase, encoded by Cpt1b.
- 9E-Tetradecenoyl Coenzyme A + L-Carnitine + H+ + NADH + 0.0469575 prot_A8ASF5 => CoA + NAD+ + Tetradecenoylcarnitine(5) in the cytoplasm. Carnitine O-Palmitoyltransferase, encoded by Cpt1a.
- CoA + NAD+ + 0.0469575 prot_A8ASF5 + Tetradecenoylcarnitine(5) => 9E-Tetradecenoyl Coenzyme A + L-Carnitine + H+ + NADH in the cytoplasm. Carnitine O-Palmitoyltransferase (reversible), encoded by Cpt1a.
- 9E-Tetradecenoyl Coenzyme A + H2O + 172.97 prot_G8DXH6 => CoA + H+ + 9E-Tetradecenoic Acid (N-C14:1) in the cytoplasm. Palmitoyl Coenzyme A Hydrolase, encoded by Acot7.
- 9E-Tetradecenoyl Coenzyme A + H2O + 0.154952 prot_Q6P2K2 => CoA + H+ + 9E-Tetradecenoic Acid (N-C14:1) in the cytoplasm. Palmitoyl Coenzyme A Hydrolase, encoded by Acot2.
- 9E-Tetradecenoyl Coenzyme A + H2O + 0.145091 prot_Q91X34 => CoA + H+ + 9E-Tetradecenoic Acid (N-C14:1) in the cytoplasm. Palmitoyl Coenzyme A Hydrolase, encoded by Baat.
- 9E-Tetradecenoyl Coenzyme A + H2O + 4.75525 prot_A0A1Y7VK62 => CoA + H+ + 9E-Tetradecenoic Acid (N-C14:1) in the cytoplasm. Palmitoyl Coenzyme A Hydrolase, encoded by Acot4.
- 9E-Tetradecenoyl Coenzyme A + H2O + 1.32261 prot_A0A1Y7VMZ4 => CoA + H+ + 9E-Tetradecenoic Acid (N-C14:1) in the cytoplasm. Palmitoyl Coenzyme A Hydrolase, encoded by Acot3.
- 9E-Tetradecenoyl Coenzyme A + H2O + 4.21826 prot_B2RTE4 => CoA + H+ + 9E-Tetradecenoic Acid (N-C14:1) in the cytoplasm. Palmitoyl Coenzyme A Hydrolase, encoded by Acot6.
- 9E-Tetradecenoyl Coenzyme A + L-Carnitine + H+ + NADH + 0.540558 prot_A0A1D5RLH1 => CoA + NAD+ + Tetradecenoylcarnitine(5) in the cytoplasm. Carnitine O-Palmitoyltransferase, encoded by Cpt1c.
- CoA + NAD+ + 0.598714 prot_A0A1D5RLH1 + Tetradecenoylcarnitine(5) => 9E-Tetradecenoyl Coenzyme A + L-Carnitine + H+ + NADH in the cytoplasm. Carnitine O-Palmitoyltransferase (reversible), encoded by Cpt1c.
- 9E-Tetradecenoyl Coenzyme A + L-Carnitine + H+ + NADH + 0.0468729 prot_Q3UIM5 => CoA + NAD+ + Tetradecenoylcarnitine(5) in the cytoplasm. Carnitine O-Palmitoyltransferase, encoded by Cpt1b.
- CoA + NAD+ + 0.0468729 prot_Q3UIM5 + Tetradecenoylcarnitine(5) => 9E-Tetradecenoyl Coenzyme A + L-Carnitine + H+ + NADH in the cytoplasm. Carnitine O-Palmitoyltransferase (reversible), encoded by Cpt1b.
- 5Z-Tetradecenoyl Coenzyme A + L-Carnitine + 0.0469575 prot_A8ASF5 => Tetradecenoylcarnitine(9) + CoA in the cytoplasm. Carnitine O-Palmitoyltransferase, encoded by Cpt1a.
- Tetradecenoylcarnitine(9) + CoA + 0.0469575 prot_A8ASF5 => 5Z-Tetradecenoyl Coenzyme A + L-Carnitine in the cytoplasm. Carnitine O-Palmitoyltransferase (reversible), encoded by Cpt1a.
- 5Z-Tetradecenoyl Coenzyme A + H2O + 0.0101073 prot_G8DXH6 => 5Z-Tetradecenoic Acid + CoA + H+ in the cytoplasm. Palmitoyl Coenzyme A Hydrolase, encoded by Acot7.
- 5Z-Tetradecenoyl Coenzyme A + H2O + 0.154952 prot_Q6P2K2 => 5Z-Tetradecenoic Acid + CoA + H+ in the cytoplasm. Palmitoyl Coenzyme A Hydrolase, encoded by Acot2.
- 5Z-Tetradecenoyl Coenzyme A + H2O + 0.145091 prot_Q91X34 => 5Z-Tetradecenoic Acid + CoA + H+ in the cytoplasm. Palmitoyl Coenzyme A Hydrolase, encoded by Baat.
- 5Z-Tetradecenoyl Coenzyme A + H2O + 0.0567167 prot_A0A1Y7VK62 => 5Z-Tetradecenoic Acid + CoA + H+ in the cytoplasm. Palmitoyl Coenzyme A Hydrolase, encoded by Acot4.
- 5Z-Tetradecenoyl Coenzyme A + H2O + 0.0973861 prot_A0A1Y7VMZ4 => 5Z-Tetradecenoic Acid + CoA + H+ in the cytoplasm. Palmitoyl Coenzyme A Hydrolase, encoded by Acot3.
- 5Z-Tetradecenoyl Coenzyme A + H2O + 0.145987 prot_B2RTE4 => 5Z-Tetradecenoic Acid + CoA + H+ in the cytoplasm. Palmitoyl Coenzyme A Hydrolase, encoded by Acot6.
- 5Z-Tetradecenoyl Coenzyme A + L-Carnitine + 0.540558 prot_A0A1D5RLH1 => Tetradecenoylcarnitine(9) + CoA in the cytoplasm. Carnitine O-Palmitoyltransferase, encoded by Cpt1c.
- Tetradecenoylcarnitine(9) + CoA + 0.598714 prot_A0A1D5RLH1 => 5Z-Tetradecenoyl Coenzyme A + L-Carnitine in the cytoplasm. Carnitine O-Palmitoyltransferase (reversible), encoded by Cpt1c.
- 5Z-Tetradecenoyl Coenzyme A + L-Carnitine + 0.0468729 prot_Q3UIM5 => Tetradecenoylcarnitine(9) + CoA in the cytoplasm. Carnitine O-Palmitoyltransferase, encoded by Cpt1b.
- Tetradecenoylcarnitine(9) + CoA + 0.0468729 prot_Q3UIM5 => 5Z-Tetradecenoyl Coenzyme A + L-Carnitine in the cytoplasm. Carnitine O-Palmitoyltransferase (reversible), encoded by Cpt1b.
- 7Z-Hexadecenoyl Coenzyme A + L-Carnitine + 0.0469575 prot_A8ASF5 => CoA + Trans-Hexadec-2-Enoyl Carnitine in the cytoplasm. Carnitine O-Palmitoyltransferase, encoded by Cpt1a.
- Trans-Hexadec-2-Enoyl Carnitine [cytoplasm] + 4.1711 prot_Q7TPW6 [cytoplasm] => Trans-Hexadec-2-Enoyl Carnitine [mitochondrion]. C161 transport into the mitochondria, encoded by Slc25a20.
- Trans-Hexadec-2-Enoyl Carnitine [mitochondrion] + 4.1711 prot_Q7TPW6 [cytoplasm] => Trans-Hexadec-2-Enoyl Carnitine [cytoplasm]. C161 transport into the mitochondria (reversible), encoded by Slc25a20.
- CoA + Trans-Hexadec-2-Enoyl Carnitine + 0.0469575 prot_A8ASF5 => 7Z-Hexadecenoyl Coenzyme A + L-Carnitine in the cytoplasm. Carnitine O-Palmitoyltransferase (reversible), encoded by Cpt1a.
- 7Z-Hexadecenoyl Coenzyme A + H2O + 0.0101073 prot_G8DXH6 => 7Z-Hexadecenoic Acid + CoA + H+ in the cytoplasm. Palmitoyl Coenzyme A Hydrolase, encoded by Acot7.
- 7Z-Hexadecenoyl Coenzyme A + H2O + 0.154952 prot_Q6P2K2 => 7Z-Hexadecenoic Acid + CoA + H+ in the cytoplasm. Palmitoyl Coenzyme A Hydrolase, encoded by Acot2.
- 7Z-Hexadecenoyl Coenzyme A + H2O + 0.145091 prot_Q91X34 => 7Z-Hexadecenoic Acid + CoA + H+ in the cytoplasm. Palmitoyl Coenzyme A Hydrolase, encoded by Baat.
- 7Z-Hexadecenoyl Coenzyme A + H2O + 0.0567167 prot_A0A1Y7VK62 => 7Z-Hexadecenoic Acid + CoA + H+ in the cytoplasm. Palmitoyl Coenzyme A Hydrolase, encoded by Acot4.
- 7Z-Hexadecenoyl Coenzyme A + H2O + 0.0973861 prot_A0A1Y7VMZ4 => 7Z-Hexadecenoic Acid + CoA + H+ in the cytoplasm. Palmitoyl Coenzyme A Hydrolase, encoded by Acot3.
- 7Z-Hexadecenoyl Coenzyme A + H2O + 0.145987 prot_B2RTE4 => 7Z-Hexadecenoic Acid + CoA + H+ in the cytoplasm. Palmitoyl Coenzyme A Hydrolase, encoded by Acot6.
- 7Z-Hexadecenoyl Coenzyme A + L-Carnitine + 0.540558 prot_A0A1D5RLH1 => CoA + Trans-Hexadec-2-Enoyl Carnitine in the cytoplasm. Carnitine O-Palmitoyltransferase, encoded by Cpt1c.
- CoA + Trans-Hexadec-2-Enoyl Carnitine + 0.598714 prot_A0A1D5RLH1 => 7Z-Hexadecenoyl Coenzyme A + L-Carnitine in the cytoplasm. Carnitine O-Palmitoyltransferase (reversible), encoded by Cpt1c.
- 7Z-Hexadecenoyl Coenzyme A + L-Carnitine + 0.0468729 prot_Q3UIM5 => CoA + Trans-Hexadec-2-Enoyl Carnitine in the cytoplasm. Carnitine O-Palmitoyltransferase, encoded by Cpt1b.
- CoA + Trans-Hexadec-2-Enoyl Carnitine + 0.0468729 prot_Q3UIM5 => 7Z-Hexadecenoyl Coenzyme A + L-Carnitine in the cytoplasm. Carnitine O-Palmitoyltransferase (reversible), encoded by Cpt1b.
- 10Z-Heptadecenoyl Coenzyme A + L-Carnitine + 0.0469575 prot_A8ASF5 => Heptadecenoylcarnitine(7) + CoA in the cytoplasm. Carnitine O-Palmitoyltransferase, encoded by Cpt1a.
- Heptadecenoylcarnitine(7) + CoA + 0.0469575 prot_A8ASF5 => 10Z-Heptadecenoyl Coenzyme A + L-Carnitine in the cytoplasm. Carnitine O-Palmitoyltransferase (reversible), encoded by Cpt1a.
- 10Z-Heptadecenoyl Coenzyme A + H2O + 0.0101073 prot_G8DXH6 => 10Z-Heptadecenoic Acid + CoA + H+ in the cytoplasm. Palmitoyl Coenzyme A Hydrolase, encoded by Acot7.
- 10Z-Heptadecenoyl Coenzyme A + H2O + 0.154952 prot_Q6P2K2 => 10Z-Heptadecenoic Acid + CoA + H+ in the cytoplasm. Palmitoyl Coenzyme A Hydrolase, encoded by Acot2.
- 10Z-Heptadecenoyl Coenzyme A + H2O + 0.145091 prot_Q91X34 => 10Z-Heptadecenoic Acid + CoA + H+ in the cytoplasm. Palmitoyl Coenzyme A Hydrolase, encoded by Baat.
- 10Z-Heptadecenoyl Coenzyme A + H2O + 0.0567167 prot_A0A1Y7VK62 => 10Z-Heptadecenoic Acid + CoA + H+ in the cytoplasm. Palmitoyl Coenzyme A Hydrolase, encoded by Acot4.
- 10Z-Heptadecenoyl Coenzyme A + H2O + 0.0973861 prot_A0A1Y7VMZ4 => 10Z-Heptadecenoic Acid + CoA + H+ in the cytoplasm. Palmitoyl Coenzyme A Hydrolase, encoded by Acot3.
- 10Z-Heptadecenoyl Coenzyme A + H2O + 0.145987 prot_B2RTE4 => 10Z-Heptadecenoic Acid + CoA + H+ in the cytoplasm. Palmitoyl Coenzyme A Hydrolase, encoded by Acot6.
- 10Z-Heptadecenoyl Coenzyme A + L-Carnitine + 0.540558 prot_A0A1D5RLH1 => Heptadecenoylcarnitine(7) + CoA in the cytoplasm. Carnitine O-Palmitoyltransferase, encoded by Cpt1c.
- Heptadecenoylcarnitine(7) + CoA + 0.598714 prot_A0A1D5RLH1 => 10Z-Heptadecenoyl Coenzyme A + L-Carnitine in the cytoplasm. Carnitine O-Palmitoyltransferase (reversible), encoded by Cpt1c.
- 10Z-Heptadecenoyl Coenzyme A + L-Carnitine + 0.0468729 prot_Q3UIM5 => Heptadecenoylcarnitine(7) + CoA in the cytoplasm. Carnitine O-Palmitoyltransferase, encoded by Cpt1b.
- Heptadecenoylcarnitine(7) + CoA + 0.0468729 prot_Q3UIM5 => 10Z-Heptadecenoyl Coenzyme A + L-Carnitine in the cytoplasm. Carnitine O-Palmitoyltransferase (reversible), encoded by Cpt1b.
- 9Z-Heptadecenoyl Coenzyme A + L-Carnitine + 0.0469575 prot_A8ASF5 => Heptadecenoylcarnitine(8) + CoA in the cytoplasm. Carnitine O-Palmitoyltransferase, encoded by Cpt1a.
- Heptadecenoylcarnitine(8) + CoA + 0.0469575 prot_A8ASF5 => 9Z-Heptadecenoyl Coenzyme A + L-Carnitine in the cytoplasm. Carnitine O-Palmitoyltransferase (reversible), encoded by Cpt1a.
- 9Z-Heptadecenoyl Coenzyme A + H2O + 0.0101073 prot_G8DXH6 => 9Z-Heptadecenoic Acid + CoA + H+ in the cytoplasm. Palmitoyl Coenzyme A Hydrolase, encoded by Acot7.
- 9Z-Heptadecenoyl Coenzyme A + H2O + 0.154952 prot_Q6P2K2 => 9Z-Heptadecenoic Acid + CoA + H+ in the cytoplasm. Palmitoyl Coenzyme A Hydrolase, encoded by Acot2.
- 9Z-Heptadecenoyl Coenzyme A + H2O + 0.145091 prot_Q91X34 => 9Z-Heptadecenoic Acid + CoA + H+ in the cytoplasm. Palmitoyl Coenzyme A Hydrolase, encoded by Baat.
- 9Z-Heptadecenoyl Coenzyme A + H2O + 0.0567167 prot_A0A1Y7VK62 => 9Z-Heptadecenoic Acid + CoA + H+ in the cytoplasm. Palmitoyl Coenzyme A Hydrolase, encoded by Acot4.
- 9Z-Heptadecenoyl Coenzyme A + H2O + 0.0973861 prot_A0A1Y7VMZ4 => 9Z-Heptadecenoic Acid + CoA + H+ in the cytoplasm. Palmitoyl Coenzyme A Hydrolase, encoded by Acot3.
- 9Z-Heptadecenoyl Coenzyme A + H2O + 0.145987 prot_B2RTE4 => 9Z-Heptadecenoic Acid + CoA + H+ in the cytoplasm. Palmitoyl Coenzyme A Hydrolase, encoded by Acot6.
- 9Z-Heptadecenoyl Coenzyme A + L-Carnitine + 0.540558 prot_A0A1D5RLH1 => Heptadecenoylcarnitine(8) + CoA in the cytoplasm. Carnitine O-Palmitoyltransferase, encoded by Cpt1c.
- Heptadecenoylcarnitine(8) + CoA + 0.598714 prot_A0A1D5RLH1 => 9Z-Heptadecenoyl Coenzyme A + L-Carnitine in the cytoplasm. Carnitine O-Palmitoyltransferase (reversible), encoded by Cpt1c.
- 9Z-Heptadecenoyl Coenzyme A + L-Carnitine + 0.0468729 prot_Q3UIM5 => Heptadecenoylcarnitine(8) + CoA in the cytoplasm. Carnitine O-Palmitoyltransferase, encoded by Cpt1b.
- Heptadecenoylcarnitine(8) + CoA + 0.0468729 prot_Q3UIM5 => 9Z-Heptadecenoyl Coenzyme A + L-Carnitine in the cytoplasm. Carnitine O-Palmitoyltransferase (reversible), encoded by Cpt1b.
- 13Z-Octadecenoyl Coenzyme A + L-Carnitine + 0.0469575 prot_A8ASF5 => CoA + L-Oleoylcarnitine in the cytoplasm. Carnitine O-Palmitoyltransferase, encoded by Cpt1a.
- L-Oleoylcarnitine [cytoplasm] + 3.84515 prot_Q7TPW6 [cytoplasm] => L-Oleoylcarnitine [mitochondrion]. C181 transport into the mitochondria, encoded by Slc25a20.
- L-Oleoylcarnitine [mitochondrion] + 3.84515 prot_Q7TPW6 [cytoplasm] => L-Oleoylcarnitine [cytoplasm]. C181 transport into the mitochondria (reversible), encoded by Slc25a20.
- CoA + L-Oleoylcarnitine + 0.0469575 prot_A8ASF5 => 13Z-Octadecenoyl Coenzyme A + L-Carnitine in the cytoplasm. Carnitine O-Palmitoyltransferase (reversible), encoded by Cpt1a.
- 13Z-Octadecenoyl Coenzyme A + H2O + 0.0101073 prot_G8DXH6 => 13Z-Octadecenoic Acid + CoA + H+ in the cytoplasm. Palmitoyl Coenzyme A Hydrolase, encoded by Acot7.
- 13Z-Octadecenoyl Coenzyme A + H2O + 0.154952 prot_Q6P2K2 => 13Z-Octadecenoic Acid + CoA + H+ in the cytoplasm. Palmitoyl Coenzyme A Hydrolase, encoded by Acot2.
- 13Z-Octadecenoyl Coenzyme A + H2O + 0.145091 prot_Q91X34 => 13Z-Octadecenoic Acid + CoA + H+ in the cytoplasm. Palmitoyl Coenzyme A Hydrolase, encoded by Baat.
- 13Z-Octadecenoyl Coenzyme A + H2O + 0.0567167 prot_A0A1Y7VK62 => 13Z-Octadecenoic Acid + CoA + H+ in the cytoplasm. Palmitoyl Coenzyme A Hydrolase, encoded by Acot4.
- 13Z-Octadecenoyl Coenzyme A + H2O + 0.0973861 prot_A0A1Y7VMZ4 => 13Z-Octadecenoic Acid + CoA + H+ in the cytoplasm. Palmitoyl Coenzyme A Hydrolase, encoded by Acot3.
- 13Z-Octadecenoyl Coenzyme A + H2O + 0.145987 prot_B2RTE4 => 13Z-Octadecenoic Acid + CoA + H+ in the cytoplasm. Palmitoyl Coenzyme A Hydrolase, encoded by Acot6.
- 13Z-Octadecenoyl Coenzyme A + L-Carnitine + 0.540558 prot_A0A1D5RLH1 => CoA + L-Oleoylcarnitine in the cytoplasm. Carnitine O-Palmitoyltransferase, encoded by Cpt1c.
- CoA + L-Oleoylcarnitine + 0.598714 prot_A0A1D5RLH1 => 13Z-Octadecenoyl Coenzyme A + L-Carnitine in the cytoplasm. Carnitine O-Palmitoyltransferase (reversible), encoded by Cpt1c.
- 13Z-Octadecenoyl Coenzyme A + L-Carnitine + 0.0468729 prot_Q3UIM5 => CoA + L-Oleoylcarnitine in the cytoplasm. Carnitine O-Palmitoyltransferase, encoded by Cpt1b.
- CoA + L-Oleoylcarnitine + 0.0468729 prot_Q3UIM5 => 13Z-Octadecenoyl Coenzyme A + L-Carnitine in the cytoplasm. Carnitine O-Palmitoyltransferase (reversible), encoded by Cpt1b.
- 9E-Octadecenoic Acid + L-Carnitine + 0.0469575 prot_A8ASF5 => CoA + Elaidic carnitine in the cytoplasm. Carnitine O-Palmitoyltransferase, encoded by Cpt1a.
- Elaidic carnitine [cytoplasm] + 3.84515 prot_Q7TPW6 [cytoplasm] => Elaidic carnitine [mitochondrion]. Transport into the mitochondria (carnitine), encoded by Slc25a20.
- CoA [mitochondrion] + Elaidic carnitine [mitochondrion] + 0.0132414 prot_A2A8E7 [cytoplasm] => L-Carnitine [mitochondrion] + (2E)-Octadecenoyl Coenzyme A [mitochondrion]. Carnitine transferase, encoded by Cpt2.
- Docosa-7,10,13,16,19-All-Cis-Pentaenoyl Coenzyme A [mitochondrion] + L-Carnitine [mitochondrion] + 0.0132414 prot_A2A8E7 [cytoplasm] => 7Z,10Z,13Z,16Z,19Z-Docosapentaenoylcarnitine [mitochondrion] + CoA [mitochondrion]. Carnitine transferase (reversible), encoded by Cpt2.
- 7Z,10Z,13Z,16Z,19Z-Docosapentaenoylcarnitine [mitochondrion] + CoA [mitochondrion] + 0.0132414 prot_A2A8E7 [cytoplasm] => Docosa-7,10,13,16,19-All-Cis-Pentaenoyl Coenzyme A [mitochondrion] + L-Carnitine [mitochondrion]. Carnitine transferase, encoded by Cpt2.
- Docosa-7,10,13,16,19-All-Cis-Pentaenoyl Coenzyme A [mitochondrion] + 10 CoA [mitochondrion] + 5 FAD [mitochondrion] + 10 H2O [mitochondrion] + 10 NAD+ [mitochondrion] + 0.0135787 prot_Q8VCH0 [cytoplasm] => 11 Acetyl Coenzyme A [mitochondrion] + 5 FADH2 [mitochondrion] + 10 H+ [mitochondrion] + 10 NADH [mitochondrion]. Enoyl Coenzyme A Hydratase, encoded by Acaa1b.
- Docosa-7,10,13,16,19-All-Cis-Pentaenoyl Coenzyme A [mitochondrion] + 10 CoA [mitochondrion] + 5 FAD [mitochondrion] + 10 H2O [mitochondrion] + 10 NAD+ [mitochondrion] + 1.53423 prot_Q3UKH3 [cytoplasm] => 11 Acetyl Coenzyme A [mitochondrion] + 5 FADH2 [mitochondrion] + 10 H+ [mitochondrion] + 10 NADH [mitochondrion]. Enoyl Coenzyme A Hydratase, encoded by Acaa2.
- Docosa-7,10,13,16,19-All-Cis-Pentaenoyl Coenzyme A [mitochondrion] + 10 CoA [mitochondrion] + 5 FAD [mitochondrion] + 10 H2O [mitochondrion] + 10 NAD+ [mitochondrion] + 0.124808 prot_Q8BTY0 [cytoplasm] => 11 Acetyl Coenzyme A [mitochondrion] + 5 FADH2 [mitochondrion] + 10 H+ [mitochondrion] + 10 NADH [mitochondrion]. Enoyl Coenzyme A Hydratase, encoded by Acad9.
- Docosa-7,10,13,16,19-All-Cis-Pentaenoyl Coenzyme A [mitochondrion] + 10 CoA [mitochondrion] + 5 FAD [mitochondrion] + 10 H2O [mitochondrion] + 10 NAD+ [mitochondrion] + 1.87659 prot_A2AFQ2 [cytoplasm] => 11 Acetyl Coenzyme A [mitochondrion] + 5 FADH2 [mitochondrion] + 10 H+ [mitochondrion] + 10 NADH [mitochondrion]. Enoyl Coenzyme A Hydratase, encoded by Hsd17b10.
- Docosa-7,10,13,16,19-All-Cis-Pentaenoyl Coenzyme A [mitochondrion] + 10 CoA [mitochondrion] + 5 FAD [mitochondrion] + 10 H2O [mitochondrion] + 10 NAD+ [mitochondrion] + 1.82078 prot_B1AR28 [cytoplasm] => 11 Acetyl Coenzyme A [mitochondrion] + 5 FADH2 [mitochondrion] + 10 H+ [mitochondrion] + 10 NADH [mitochondrion]. Enoyl Coenzyme A Hydratase, encoded by Acadvl.
- Docosa-7,10,13,16,19-All-Cis-Pentaenoyl Coenzyme A [mitochondrion] + 10 CoA [mitochondrion] + 5 FAD [mitochondrion] + 10 H2O [mitochondrion] + 10 NAD+ [mitochondrion] + 0.00405221 prot_Q8BMS1 [cytoplasm] => 11 Acetyl Coenzyme A [mitochondrion] + 5 FADH2 [mitochondrion] + 10 H+ [mitochondrion] + 10 NADH [mitochondrion]. Enoyl Coenzyme A Hydratase, encoded by Hadha.
- Docosa-7,10,13,16,19-All-Cis-Pentaenoyl Coenzyme A [mitochondrion] + 10 CoA [mitochondrion] + 5 FAD [mitochondrion] + 10 H2O [mitochondrion] + 10 NAD+ [mitochondrion] + 71.26 prot_A0A0R4J083 [cytoplasm] => 11 Acetyl Coenzyme A [mitochondrion] + 5 FADH2 [mitochondrion] + 10 H+ [mitochondrion] + 10 NADH [mitochondrion]. Enoyl Coenzyme A Hydratase, encoded by Acadl.
- Docosa-7,10,13,16,19-All-Cis-Pentaenoyl Coenzyme A [mitochondrion] + 10 CoA [mitochondrion] + 5 FAD [mitochondrion] + 10 H2O [mitochondrion] + 10 NAD+ [mitochondrion] + 47.3706 prot_Q8BJT5 [cytoplasm] => 11 Acetyl Coenzyme A [mitochondrion] + 5 FADH2 [mitochondrion] + 10 H+ [mitochondrion] + 10 NADH [mitochondrion]. Enoyl Coenzyme A Hydratase, encoded by Acadm.
- Docosa-7,10,13,16,19-All-Cis-Pentaenoyl Coenzyme A [mitochondrion] + 10 CoA [mitochondrion] + 5 FAD [mitochondrion] + 10 H2O [mitochondrion] + 10 NAD+ [mitochondrion] + 0.00154275 prot_Q8BH95 [cytoplasm] => 11 Acetyl Coenzyme A [mitochondrion] + 5 FADH2 [mitochondrion] + 10 H+ [mitochondrion] + 10 NADH [mitochondrion]. Enoyl Coenzyme A Hydratase, encoded by Echs1.
- Docosa-7,10,13,16,19-All-Cis-Pentaenoyl Coenzyme A [mitochondrion] + 10 CoA [mitochondrion] + 5 FAD [mitochondrion] + 10 H2O [mitochondrion] + 10 NAD+ [mitochondrion] + 0.54371 prot_A0A0G2JER1 [cytoplasm] => 11 Acetyl Coenzyme A [mitochondrion] + 5 FADH2 [mitochondrion] + 10 H+ [mitochondrion] + 10 NADH [mitochondrion]. Enoyl Coenzyme A Hydratase, encoded by Hadhb.
- Docosa-7,10,13,16,19-All-Cis-Pentaenoyl Coenzyme A [mitochondrion] + 10 CoA [mitochondrion] + 5 FAD [mitochondrion] + 10 H2O [mitochondrion] + 10 NAD+ [mitochondrion] + 0.00526876 prot_Q61425 [cytoplasm] => 11 Acetyl Coenzyme A [mitochondrion] + 5 FADH2 [mitochondrion] + 10 H+ [mitochondrion] + 10 NADH [mitochondrion]. Enoyl Coenzyme A Hydratase, encoded by Hadh.
- L-Carnitine [mitochondrion] + (4Z,7Z,10Z,13Z,16Z)-Docosapentaenoyl Coenzyme A [mitochondrion] + 0.0132414 prot_A2A8E7 [cytoplasm] => CoA [mitochondrion] + 4Z,7Z,10Z,13Z,16Z-Docosapentaenoylcarnitine [mitochondrion]. Carnitine transferase (reversible), encoded by Cpt2.
- CoA [mitochondrion] + 4Z,7Z,10Z,13Z,16Z-Docosapentaenoylcarnitine [mitochondrion] + 0.0132414 prot_A2A8E7 [cytoplasm] => L-Carnitine [mitochondrion] + (4Z,7Z,10Z,13Z,16Z)-Docosapentaenoyl Coenzyme A [mitochondrion]. Carnitine transferase, encoded by Cpt2.
- L-Carnitine [mitochondrion] + Dihomo-Gamma-Linolenyl Coenzyme A [mitochondrion] + 0.0132414 prot_A2A8E7 [cytoplasm] => CoA [mitochondrion] + 8Z,11Z,14Z-Eicosatrienoylcarnitine [mitochondrion]. Carnitine transferase (reversible), encoded by Cpt2.
- CoA [mitochondrion] + 8Z,11Z,14Z-Eicosatrienoylcarnitine [mitochondrion] + 0.0132414 prot_A2A8E7 [cytoplasm] => L-Carnitine [mitochondrion] + Dihomo-Gamma-Linolenyl Coenzyme A [mitochondrion]. Carnitine transferase, encoded by Cpt2.
- L-Carnitine [mitochondrion] + 2,6 Dimethylheptanoyl Coenzyme A [mitochondrion] + 0.912804 prot_standard [cytoplasm] => CoA [mitochondrion] + 2,6 Dimethylheptanoyl Carnitine [mitochondrion]. 2,6 dimethylheptanoly CoA carnitine transferase (reversible), no gene assigned.
- CoA [mitochondrion] + 2,6 Dimethylheptanoyl Carnitine [mitochondrion] + 0.912804 prot_standard [cytoplasm] => L-Carnitine [mitochondrion] + 2,6 Dimethylheptanoyl Coenzyme A [mitochondrion]. 2,6 dimethylheptanoly CoA carnitine transferase, no gene assigned.
- L-Carnitine [mitochondrion] + (8Z,11Z,14Z,17Z)-Eicosatetraenoyl Coenzyme A [mitochondrion] + 0.0132414 prot_A2A8E7 [cytoplasm] => CoA [mitochondrion] + 8Z,11Z,14Z,17Z-Eicosatetraenoylcarnitine [mitochondrion]. Carnitine transferase (reversible), encoded by Cpt2.
- CoA [mitochondrion] + 8Z,11Z,14Z,17Z-Eicosatetraenoylcarnitine [mitochondrion] + 0.0132414 prot_A2A8E7 [cytoplasm] => L-Carnitine [mitochondrion] + (8Z,11Z,14Z,17Z)-Eicosatetraenoyl Coenzyme A [mitochondrion]. Carnitine transferase, encoded by Cpt2.
- L-Carnitine [mitochondrion] + (2E)-Octadecenoyl Coenzyme A [mitochondrion] + 0.0132414 prot_A2A8E7 [cytoplasm] => CoA [mitochondrion] + Elaidic carnitine [mitochondrion]. Carnitine transferase (reversible), encoded by Cpt2.
- Elaidic carnitine [mitochondrion] + 3.84515 prot_Q7TPW6 [cytoplasm] => Elaidic carnitine [cytoplasm]. Transport into the mitochondria (carnitine) (reversible), encoded by Slc25a20.
- CoA + Elaidic carnitine + 0.0469575 prot_A8ASF5 => 9E-Octadecenoic Acid + L-Carnitine in the cytoplasm. Carnitine O-Palmitoyltransferase (reversible), encoded by Cpt1a.
- 9E-Octadecenoic Acid + H2O + 599.63 prot_G8DXH6 => CoA + (9E)-Octadecenoic Acid + H+ in the cytoplasm. Palmitoyl Coenzyme A Hydrolase, encoded by Acot7.
- ATP + CoA + (9E)-Octadecenoic Acid + 0.00151309 prot_A0A1B0GRS8 => AMP + (2E)-Octadecenoyl Coenzyme A + Diphosphate in the cytoplasm. Fatty-acid--CoA ligase, encoded by Acsl1.
- 9E-Octadecenoic Acid + H2O + 0.154952 prot_Q6P2K2 => CoA + (9E)-Octadecenoic Acid + H+ in the cytoplasm. Palmitoyl Coenzyme A Hydrolase, encoded by Acot2.
- 9E-Octadecenoic Acid + H2O + 0.145091 prot_Q91X34 => CoA + (9E)-Octadecenoic Acid + H+ in the cytoplasm. Palmitoyl Coenzyme A Hydrolase, encoded by Baat.
- 9E-Octadecenoic Acid + H2O + 3.30164 prot_A0A1Y7VK62 => CoA + (9E)-Octadecenoic Acid + H+ in the cytoplasm. Palmitoyl Coenzyme A Hydrolase, encoded by Acot4.
- 9E-Octadecenoic Acid + H2O + 17.6075 prot_A0A1Y7VMZ4 => CoA + (9E)-Octadecenoic Acid + H+ in the cytoplasm. Palmitoyl Coenzyme A Hydrolase, encoded by Acot3.
- 9E-Octadecenoic Acid + H2O + 11.8816 prot_B2RTE4 => CoA + (9E)-Octadecenoic Acid + H+ in the cytoplasm. Palmitoyl Coenzyme A Hydrolase, encoded by Acot6.
- 9E-Octadecenoic Acid + L-Carnitine + 0.540558 prot_A0A1D5RLH1 => CoA + Elaidic carnitine in the cytoplasm. Carnitine O-Palmitoyltransferase, encoded by Cpt1c.
- CoA + Elaidic carnitine + 0.598714 prot_A0A1D5RLH1 => 9E-Octadecenoic Acid + L-Carnitine in the cytoplasm. Carnitine O-Palmitoyltransferase (reversible), encoded by Cpt1c.
- 9E-Octadecenoic Acid + L-Carnitine + 0.0468729 prot_Q3UIM5 => CoA + Elaidic carnitine in the cytoplasm. Carnitine O-Palmitoyltransferase, encoded by Cpt1b.
- CoA + Elaidic carnitine + 0.0468729 prot_Q3UIM5 => 9E-Octadecenoic Acid + L-Carnitine in the cytoplasm. Carnitine O-Palmitoyltransferase (reversible), encoded by Cpt1b.
- 7Z-Octadecenoyl Coenzyme A + L-Carnitine + 0.0469575 prot_A8ASF5 => Octadecenoylcarnitine(11) + CoA in the cytoplasm. Carnitine O-Palmitoyltransferase, encoded by Cpt1a.
- Octadecenoylcarnitine(11) + CoA + 0.0469575 prot_A8ASF5 => 7Z-Octadecenoyl Coenzyme A + L-Carnitine in the cytoplasm. Carnitine O-Palmitoyltransferase (reversible), encoded by Cpt1a.
- 7Z-Octadecenoyl Coenzyme A + H2O + 0.0101073 prot_G8DXH6 => 7Z-Octadecenoic Acid + CoA + H+ in the cytoplasm. Palmitoyl Coenzyme A Hydrolase, encoded by Acot7.
- 7Z-Octadecenoyl Coenzyme A + H2O + 0.154952 prot_Q6P2K2 => 7Z-Octadecenoic Acid + CoA + H+ in the cytoplasm. Palmitoyl Coenzyme A Hydrolase, encoded by Acot2.
- 7Z-Octadecenoyl Coenzyme A + H2O + 0.145091 prot_Q91X34 => 7Z-Octadecenoic Acid + CoA + H+ in the cytoplasm. Palmitoyl Coenzyme A Hydrolase, encoded by Baat.